allOutput (diCenzo-GC/S_meliloti_pSymA_swapping): Folate biosynthesis
Organism: an organism or community that the file does not name
13 reactions and 10 genes.
The model file names no subsystems; reactions are grouped by the subsystem or pathway that their identifiers have in BiGG, VMH, KEGG or MetaCyc, so a group may be only a fragment of its pathway.

reaction | equation | compartment | EC | gene rule | PMID
rxn00302_c0: GTP 7,8-8,9-dihydrolase | H2O + GTP => Formamidopyrimidine nucleoside triphosphate | cytosol | 3.5.4.16 | smc01005 | -
rxn03419_c0: Formamidopyrimidine nucleoside triphosphate 7,8-8,9-dihydrolase | H2O + Formamidopyrimidine nucleoside triphosphate <=> H+ + 2,5-Diaminopyrimidine nucleoside triphosphate + Formate | cytosol | 3.5.4.16 | smc01005 | -
rxn03421_c0: GTP 7,8-8,9-dihydrolase | 2,5-Diaminopyrimidine nucleoside triphosphate <=> 2,5-Diamino-6-(5'-triphosphoryl-3',4'-trihydroxy-2'-oxopentyl)- amino-4-oxopyrimidine | cytosol | 3.5.4.16 | smc01005 | -
rxn03174_c0: 2-Amino-4-hydroxy-6-(erythro-1,2,3-trihydroxypropyl) | 2,5-Diamino-6-(5'-triphosphoryl-3',4'-trihydroxy-2'-oxopentyl)- amino-4-oxopyrimidine => H2O + 7,8-Dihydroneopterin 3'-triphosphate | cytosol | 3.5.4.16 | smc01005 | -
rxn03167_c0: 2-Amino-4-hydroxy-6-(erythro-1,2,3-trihydroxypropyl) | 3 H2O + 7,8-Dihydroneopterin 3'-triphosphate => 3 H+ + 3 Phosphate + Dihydroneopterin | cytosol | 3.1.3.1 | smc01907 or smc03108 | -
rxn02504_c0: 2-Amino-4-hydroxy-6-(D-erythro-1,2,3-trihydroxypropyl)-7,8- | Dihydroneopterin <=> 6-hydroxymethyl dihydropterin + Glycolaldehyde | cytosol | 4.1.2.25 | smc00463 | -
rxn02200_c0: 2-Amino-4-hydroxy-6-hydroxymethyl-7,8-dihydropteridine:4- | ABEE + 6-hydroxymethyl dihydropterin <=> H2O + Dihydropteroate | cytosol | 2.5.1.15 | smc00462 | -
rxn01603_c0: 7,8-dihydropteroate:L-glutamate ligase (ADP-forming) | ATP + L-Glutamate + Dihydropteroate => H+ + ADP + Phosphate + Dihydrofolate | cytosol | 6.3.2.12, 6.3.2.17 | smc02763 and smc02763 | -
rxn02503_c0: ATP:2-amino-4-hydroxy-6-hydroxymethyl-7,8-dihydropteridine | ATP + 6-hydroxymethyl dihydropterin <=> AMP + 2-Amino-4-hydroxy-6-hydroxymethyl-7-8-dihydropteridinediphosphate | cytosol | 2.7.6.3 | smc00465 | -
rxn02201_c0: 2-Amino-4-hydroxy-6-hydroxymethyl-7,8-dihydropteridine- | ABEE + 2-Amino-4-hydroxy-6-hydroxymethyl-7-8-dihydropteridinediphosphate => PPi + Dihydropteroate | cytosol | 2.5.1.15 | smc00462 | -
rxn01257_c0: chorismate:L-glutamine aminotransferase | L-Glutamine + Chorismate <=> L-Glutamate + ADC | cytosol | 2.6.1.85 | smc04013 or smc02725 or smc02725 | -
rxn00689_c0: Tetrahydrofolate:L-glutamate gamma-ligase (ADP-forming) | ATP + L-Glutamate + Tetrahydrofolate => H+ + ADP + Phosphate + THF-L-glutamate | cytosol | 6.3.2.17 | smc02763 and smc02763 | -
rxn03841_c0: 4-amino-4-deoxychorismate pyruvate-lyase | ADC => H+ + Pyruvate + ABEE | cytosol | 4.1.3.38 | smc04014 | -